Leptospira interrogans serovar Copenhageni str. Fiocruz L1-130 (ModelSEED/ProjectNotebooks): Reactions with no subsystem (part 2 of 2)
Organism: Leptospira interrogans serovar Copenhageni
231 reactions and 182 genes.

105. Glycerone phosphate phosphohydrolase (alkaline optimum), EC 3.1.3.1, 3.1.3.2
   H2O + Glycerone-phosphate → Glycerone + H+ + Phosphate  (cytosol)
   Genes: peg_3300

106. stearoyl-lipoteichoic acid synthesis (n=24), linked, N-acetylglucosamine substituted, EC 2.7.8.-
   Stearoyllipoteichoic acid (n=24), linked, unsubstituted + 24 UDP-N-acetylglucosamine ⇌ 24 UDP + Stearoyllipoteichoic acid (n=24), linked, N-acetyl-D-glucosamine  (cytosol)
   Genes: peg_818

107. myristoyl-lipoteichoic acid synthesis (n=24), linked, N-acetylglucosamine substituted, EC 2.7.8.-
   24 UDP-N-acetylglucosamine + Myristoyllipoteichoic acid (n=24), linked, unsubstituted ⇌ 24 UDP + Myristoyllipoteichoic acid (n=24), linked, N-acetyl-D-glucosamine  (cytosol)
   Genes: peg_818

108. palmitoyl-lipoteichoic acid synthesis (n=24), linked, N-acetylglucosamine substituted, EC 2.7.8.-
   Palmitoyllipoteichoic acid (n=24), linked, unsubstituted + 24 UDP-N-acetylglucosamine ⇌ 24 UDP + Palmitoyllipoteichoic acid (n=24), linked, N-acetyl-D-glucosamine  (cytosol)
   Genes: peg_818

109. Dihydrolipoamide:NAD+ oxidoreductase, EC 1.8.1.4
   NAD + Dihydrolipoamide ⇌ H+ + Lipoamide + NADH  (cytosol)
   Genes: peg_1129 or peg_1754 or peg_2403

110. 4-Hydroxy-L-glutamate:2-oxoglutarate aminotransferase, EC 2.6.1.23
   4-Hydroxy-L-glutamate + 2-Oxoglutarate ⇌ 4-Hydroxy-2-oxoglutarate + L-Glutamate  (cytosol)
   Genes: peg_2064 or peg_1008 or peg_1742

111. (5-Glutamyl)-peptide:amino-acid 5-glutamyltransferase, EC 2.3.2.2
   H+ + L-3-Cyanoalanine + L-Glutamate → H2O + CO2 + gamma-Glutamyl-3-aminopropiononitrile  (cytosol)
   Genes: peg_1764

112. 10-Formyltetrahydrofolate:L-glutamate ligase (ADP-forming), EC 6.3.2.12, 6.3.2.17
   ATP + 10-Formyltetrahydrofolate + L-Glutamate → H+ + ADP + 10-Formyl-THF-L-glutamate + Phosphate  (cytosol)
   Genes: peg_2864

113. Protein synthesis (B. subtilis)
   0.2145 L-Methionine + 0.1073 L-Cysteine + 0.5807 L-Valine + 0.3653 L-Arginine + 0.4928 L-Glutamine + 0.1546 L-Histidine + 0.6555 L-Leucine + 0.1028 L-Tryptophan + 0.3329 L-Phenylalanine + 0.7723 Glycine + 0.3526 L-Threonine + 0.3041 L-Proline + 0.5107 L-Isoleucine + 0.2801 L-Aspartate + 0.2801 L-Asparagine + 0.6114 L-Lysine + 0.2097 L-Tyrosine + 0.4091 L-Serine + 0.5051 L-Alanine + 0.4928 L-Glutamate ⇌ Protein  (cytosol)
   Genes: peg_2771 and peg_2374 and peg_2693 and peg_2770 and peg_2775 and peg_2774 and peg_2773 and peg_2332 and peg_2695 and peg_2772 and peg_3381 and peg_127 and peg_1514 and peg_1712 and peg_2766 and peg_1511 and peg_2765 and peg_1518 and peg_2045 and peg_2044 and peg_2560 and peg_2042 and peg_212 and peg_3215 and peg_2764 and peg_2763 and peg_2047 and peg_2761 and peg_735 and peg_3250 and peg_736 and peg_730 and peg_731 and peg_457 and peg_732 and peg_48 and peg_2790 and peg_3127 and peg_1422 and peg_1421 and peg_2036 and peg_147 and peg_2393 and peg_741 and peg_346 and peg_742 and peg_501 and peg_743 and peg_2390 and peg_1656 and peg_2789 and peg_2623 and peg_2788 and peg_2787 and peg_1859 and peg_2782 and peg_3751 and peg_2781 and peg_3037 and peg_2780 and peg_432 and peg_2786 and peg_2389 and peg_2785 and peg_2784 and peg_1650 and peg_2783 and peg_835 and peg_827 and peg_2779 and peg_2778 and peg_1963 and peg_2777 and peg_2776 and peg_1966

114. aminopeptidase
   ala-L-glu-L + H2O ⇌ L-Alanine + L-Glutamate  (cytosol)
   Genes: peg_1461 or peg_1074 or peg_715

115. Hydrogenobyrinate  <=> Hydrogenobyrinate a,c diamide
   2 ATP + H2O + 2 L-Glutamine + Hydrogenobyrinate ⇌ PPi + 2 ADP + 2 L-Glutamate + Hydrogenobyrinate diamide  (cytosol)
   Genes: peg_3515

116. aminopeptidase
   gly-glu-L + H2O ⇌ Glycine + L-Glutamate  (cytosol)
   Genes: peg_1461 or peg_1074 or peg_715

117. aminopeptidase, EC 3.4.13.18
   H2O + L-alanylglycine ⇌ L-Alanine + Glycine  (cytosol)
   Genes: peg_1461 or peg_1074 or peg_715

118. aminopeptidase
   H2O + gly-asn-L ⇌ L-Asparagine + Glycine  (cytosol)
   Genes: peg_1461 or peg_1074 or peg_715

119. aminopeptidase, EC 3.4.13.18
   Gly-Gln + H2O ⇌ L-Glutamine + Glycine  (cytosol)
   Genes: peg_1461 or peg_1074 or peg_715

120. Gly-Leu aminopeptidase, EC 3.4.11.2
   H2O + Gly-Leu ⇌ L-Leucine + Glycine  (cytosol)
   Genes: peg_1461 or peg_1074 or peg_715

121. Gly-Phe aminopeptidase, EC 3.4.11.2
   Gly-Phe + H2O ⇌ L-Phenylalanine + Glycine  (cytosol)
   Genes: peg_1461 or peg_1074 or peg_715

122. Gly-Try aminopeptidase, EC 3.4.11.2
   Gly-Tyr + H2O ⇌ L-Tyrosine + Glycine  (cytosol)
   Genes: peg_1461 or peg_1074 or peg_715

123. Gly-Cys aminopeptidase, EC 3.4.11.2
   Gly-Cys + H2O ⇌ L-Cysteine + Glycine  (cytosol)
   Genes: peg_1461 or peg_1074 or peg_715

124. aminopeptidase, EC 3.4.13.18
   gly-asp-L + H2O ⇌ L-Aspartate + Glycine  (cytosol)
   Genes: peg_1461 or peg_1074 or peg_715

125. aminopeptidase, EC 3.4.13.18
   H2O + Gly-Met ⇌ L-Methionine + Glycine  (cytosol)
   Genes: peg_1461 or peg_1074 or peg_715

126. aldehyde dehydrogenase (aminoacetaldehyde, NAD)
   Aminoacetaldehyde + H2O + NAD ⇌ 2 H+ + NADH + Glycine  (cytosol)
   Genes: peg_2681

127. aminopeptidase
   H+ + met-L-ala-L + H2O ⇌ L-Methionine + L-Alanine  (cytosol)
   Genes: peg_1461 or peg_1074 or peg_715

128. aminopeptidase, EC 3.4.13.18
   H2O + Ala-His ⇌ L-Histidine + L-Alanine  (cytosol)
   Genes: peg_1461 or peg_1074 or peg_715

129. aminopeptidase, EC 3.4.13.18
   Ala-Leu + H2O ⇌ L-Leucine + L-Alanine  (cytosol)
   Genes: peg_1461 or peg_1074 or peg_715

130. aminopeptidase
   ala-L-Thr-L + H2O ⇌ L-Threonine + L-Alanine  (cytosol)
   Genes: peg_1461 or peg_1074 or peg_715

131. N-Acetylmuramoyl-Ala amidohydrolase, EC 3.5.1.28
   H2O + N-Acetylmuramoyl-Ala ⇌ N-Acetyl-D-muramoate + L-Alanine  (cytosol)
   Genes: peg_1680

132. aminopeptidase, EC 3.4.13.18
   H2O + Ala-Gln ⇌ L-Glutamine + L-Alanine  (cytosol)
   Genes: peg_1461 or peg_1074 or peg_715

133. aminopeptidase, EC 3.4.13.18
   ala-L-asp-L + H2O ⇌ L-Aspartate + L-Alanine  (cytosol)
   Genes: peg_1461 or peg_1074 or peg_715

134. O-Succinyl-L-homoserine succinate-lyase (adding cysteine), EC 2.5.1.48
   H+ + Cystathionine + Succinate ⇌ L-Cysteine + O-Succinyl-L-homoserine  (cytosol)
   Genes: peg_98

135. thiazole phosphate synthesis
   ATP + L-Cysteine + 1-deoxy-D-xylulose5-phosphate + L-Tyrosine → 4-Hydroxy-benzylalcohol + 4-Methyl-5--2-phosphoethyl-thiazole + PPi + H2O + CO2 + AMP + L-Alanine  (cytosol)
   Genes: peg_3593 or peg_618 or peg_3701

136. cysteine synthase (Thiosulfate), EC 2.5.1.47, 2.5.1.49
   O-Acetyl-L-serine + trdrd + H2S2O3 ⇌ Sulfite + L-Cysteine + Acetate + trdox  (cytosol)
   Genes: peg_2016

137. Hydrogen-sulfide:ferredoxin oxidoreductase, EC 1.8.7.1
   3 Oxidizedferredoxin + 3 H2O + H2S ⇌ Sulfite + 7 H+ + 3 Reducedferredoxin  (cytosol)
   Genes: peg_3272

138. PPTT, EC 2.5.1.-, 2.5.1.33
   Isopentenyldiphosphate + pendp → all-trans-Hexaprenyl diphosphate + PPi  (cytosol)
   Genes: peg_891 or peg_273

139. trans-hexaprenyltranstransferase, EC 2.5.1.-, 2.5.1.30
   all-trans-Hexaprenyl diphosphate + Isopentenyldiphosphate → all-trans-Heptaprenyl diphosphate + PPi  (cytosol)
   Genes: peg_891 or peg_273

140. rxn12008, EC 2.5.1.-
   all-trans-Heptaprenyl diphosphate + Isopentenyldiphosphate → PPi + Farnesylfarnesylgeraniol  (cytosol)
   Genes: peg_891 or peg_273

141. Undecaprenyl-diphospho-N-acetylmuramoyl-(N-acetylglucosamine)-, EC 6.3.1.2
   ATP + NH3 + Undecaprenyl-diphospho-N-acetylmuramoyl-(N-acetylglucosamine)-L-alanyl-D-glutamyl-L-lysyl-D-alanyl-D-alanine → H+ + ADP + Undecaprenyl-diphospho-N-acetylmuramoyl-(N-acetylglucosamine)-L-alanyl-D-glutaminyl-L-lysyl-D-alanyl-D-alanine + Phosphate  (cytosol)
   Genes: peg_2339

142. Adenosine 3',5'-bisphosphate 3'(2')-phosphohydrolase, EC 3.1.3.7
   H2O + Adenosine 3-5-bisphosphate → H+ + AMP + Phosphate  (cytosol)
   Genes: GAP

143. Undecaprenyl-diphospho-N-acetylmuramoyl-(N-acetylglucosamine)-, EC 6.3.1.2
   ATP + Undecaprenyl-diphospho-N-acetylmuramoyl--N-acetylglucosamine-L-ala-D-glu-meso-2-6-diaminopimeloyl-D-ala-D-ala + NH3 → H+ + ADP + Undecaprenyl-diphospho-N-acetylmuramoyl-(N-acetylglucosamine)-L-alanyl-D-glutaminyl-meso-2,6-diaminopimeloyl-D-alanyl-D-alanine + Phosphate  (cytosol)
   Genes: peg_2339

144. 14-methyl-3-oxo-pentadecanoyl-ACP:NADP+ oxidoreductase, EC 1.1.1.0
   H+ + NADPH + 14-methyl-3-oxo-pentadecanoyl-ACP ⇌ 14-methyl-3-hydroxy-pentadecanoyl-ACP + NADP  (cytosol)
   Genes: peg_3456 or peg_1115

145. LPS heptose kinase I (LPS core synthesis)
   ATP + heptosyl-heptosyl-kdo2-lipidA ⇌ phospho-heptosyl-heptosyl-kdo2-lipidA + ADP  (cytosol)
   Genes: INITIAL

146. heptosyltransferase III (LPS core synthesis)
   phospho-heptosyl-heptosyl-kdo2-lipidA + ADP-L-glycero-D-manno-heptose ⇌ ADP + heptosyl-phospho-heptosyl-heptosyl-kdo2-lipidA  (cytosol)
   Genes: INITIAL

147. LPS heptose kinase II (LPS core synthesis)
   ATP + heptosyl-phospho-heptosyl-heptosyl-kdo2-lipidA ⇌ ADP + phospho-heptosyl-phospho-heptosyl-heptosyl-kdo2-lipidA  (cytosol)
   Genes: INITIAL

148. 3-deoxy-D-manno-octulosonic acid transferase III (LPS core biosynthesis)
   phospho-heptosyl-phospho-heptosyl-heptosyl-kdo2-lipidA + CMP-KDO ⇌ kdo-phospho-heptosyl-phospho-heptosyl-heptosyl-kdo2-lipidA + CMP  (cytosol)
   Genes: INITIAL

149. rhamnosyltransferase I (LPS core biosynthesis)
   kdo-phospho-heptosyl-phospho-heptosyl-heptosyl-kdo2-lipidA + dTDP-rhamnose ⇌ inner core oligosaccharide lipid A + dTDP  (cytosol)
   Genes: INITIAL

150. glucosyltransferase I (LPS core synthesis)
   inner core oligosaccharide lipid A + UDP-glucose ⇌ glucosyl-inner core oligosaccharide lipid A + UDP  (cytosol)
   Genes: INITIAL

151. galactosyltransferase I (LPS core synthesis)
   glucosyl-inner core oligosaccharide lipid A + UDP-glucose ⇌ UDP + galactosyl-glucosyl-inner core oligosaccharide lipid A  (cytosol)
   Genes: INITIAL

152. glucosyltransferase II (LPS core synthesis)
   galactosyl-glucosyl-inner core oligosaccharide lipid A + UDP-glucose ⇌ UDP + glucosyl-galactosyl-glucosyl-inner core oligosaccharide lipid A  (cytosol)
   Genes: INITIAL

153. glucosyltransferase III (LPS core synthesis)
   glucosyl-galactosyl-glucosyl-inner core oligosaccharide lipid A + UDP-glucose ⇌ glucosyl-glucosyl-galactosyl-glucosyl-inner core oligosaccharide lipid A + UDP  (cytosol)
   Genes: INITIAL

154. heptosyltransferase IV (LPS core synthesis)
   glucosyl-glucosyl-galactosyl-glucosyl-inner core oligosaccharide lipid A + ADP-L-glycero-D-manno-heptose ⇌ core oligosaccharide lipid A + ADP  (cytosol)
   Genes: INITIAL

155. NADPH:protein-disulfide oxidoreductase, EC 1.8.1.8
   NADP + Protein dithiol ⇌ Protein disulfide + H+ + NADPH  (cytosol)
   Genes: peg_2336

156. 3-Hydroxyoctodecanoyl-ACP:NADP+ oxidoreductase, EC 1.1.1.0
   H+ + NADPH + 3-Oxooctodecanoyl-ACP ⇌ NADP + 3-Hydroxyoctodecanoyl-ACP  (cytosol)
   Genes: peg_3456 or peg_1115

157. rxn04133
   5-Hydroxyisourate + H2O → CO2 + (S)(+)-Allantoin_C4H6N4O3  (cytosol)
   Genes: none (spontaneous)

158. rxn04132
   5-Hydroxyisourate + H2O → CO2 + (R)-Allantoin  (cytosol)
   Genes: none (spontaneous)

159. NCAIR synthetase and NCAIR mutase
   ATP + H2CO3 + AIR → H+ + ADP + 5'-Phosphoribosyl-4-carboxy-5-aminoimidazole + Phosphate  (cytosol)
   Genes: peg_2227 and peg_2226

160. 2-Acetolactate methylmutase, EC 5.4.99.3
   ALCTT ⇌ 2-Oxo-3-hydroxyisovalerate  (cytosol)
   Genes: peg_3296

161. 15-methyl-3-oxo-hexa-decanoyl-ACP:NADP+ oxidoreductase, EC 1.1.1.0
   H+ + NADPH + 15-methyl-3-oxo-hexa-decanoyl-ACP ⇌ 15-methyl-3-hydroxy-hexa-decanoyl-ACP + NADP  (cytosol)
   Genes: peg_3456 or peg_1115

162. 13-methyl-3-oxo-tetra-decanoyl-ACP:NADP+ oxidoreductase, EC 1.1.1.0
   H+ + 13-methyl-3-oxo-tetra-decanoyl-ACP + NADPH ⇌ 13-methyl-3-hydroxy-tetra-decanoyl-ACP + NADP  (cytosol)
   Genes: peg_3456 or peg_1115

163. 10-methyl-3-oxo-undecanoyl-ACP:NADP+ oxidoreductase, EC 1.1.1.0
   H+ + NADPH + 10-methyl-3-oxo-undecanoyl-ACP ⇌ NADP + 10-methyl-3-hydroxy-undecanoyl-ACP  (cytosol)
   Genes: peg_3456 or peg_1115

164. 12-methyl-3-oxo-tridecanoyl-ACP:NADP+ oxidoreductase, EC 1.1.1.0
   H+ + NADPH + 12-methyl-3-oxo-tridecanoyl-ACP ⇌ NADP + 12-methyl-3-hydroxy-tridecanoyl-ACP  (cytosol)
   Genes: peg_3456 or peg_1115

165. 4-methyl-3-oxo-pentanoyl-ACP:NADP+ oxidoreductase, EC 1.1.1.0
   H+ + NADPH + 4-methyl-3-oxo-pentanoyl-ACP ⇌ 4-methyl-3-hydroxy-pentanoyl-ACP + NADP  (cytosol)
   Genes: peg_3456 or peg_1115

166. 4a-hydroxytetrahydrobiopterin hydro-lyase, EC 4.2.1.96
   4a-Hydroxytetrahydrobiopterin ⇌ Dihydrobiopterin + H2O  (cytosol)
   Genes: peg_3640

167. 8-methyl-3-oxo-nonanoyl-ACP:NADP+ oxidoreductase, EC 1.1.1.0
   H+ + NADPH + 8-methyl-3-oxo-nonanoyl-ACP ⇌ NADP + 8-methyl-3-hydroxy-nonanoyl-ACP  (cytosol)
   Genes: peg_3456 or peg_1115

168. 6-methyl-3-oxo-heptanoyl-ACP:NADP+ oxidoreductase, EC 1.1.1.0
   H+ + NADPH + 6-methyl-3-oxo-heptanoyl-ACP ⇌ NADP + 6-methyl-3-hydroxy-heptanoyl-ACP  (cytosol)
   Genes: peg_3456 or peg_1115

169. CDP-diacylglycerol synthetase (n-C18:1), EC 2.7.7.41
   1,2-dioctadec-11-enoyl-sn-glycerol 3-phosphate + CTP ⇌ PPi + CDP-1,2-dioctadec-11-enoylglycerol  (cytosol)
   Genes: peg_832

170. Phosphatidylserine syntase (n-C18:1), EC 2.7.8.8
   L-Serine + CDP-1,2-dioctadec-11-enoylglycerol → H+ + CMP + phosphatidylserine dioctadec-11-enoyl  (cytosol)
   Genes: peg_2235

171. CDP-diacylglycerol synthetase (n-C18:0), EC 2.7.7.41
   1,2-dioctadecanoyl-sn-glycerol 3-phosphate + CTP ⇌ PPi + CDP-1,2-dioctadecanoylglycerol  (cytosol)
   Genes: peg_832

172. Phosphatidylserine syntase (n-C18:0), EC 2.7.8.8
   CDP-1,2-dioctadecanoylglycerol + L-Serine → H+ + phosphatidylserine dioctadecanoyl + CMP  (cytosol)
   Genes: peg_2235

173. CDP-diacylglycerol synthetase (n-C16:1), EC 2.7.7.41
   CTP + 1,2-dihexadec-9-enoyl-sn-glycerol 3-phosphate ⇌ PPi + CDP-1,2-dihexadec-9-enoylglycerol  (cytosol)
   Genes: peg_832

174. Phosphatidylserine syntase (n-C16:1), EC 2.7.8.8
   L-Serine + CDP-1,2-dihexadec-9-enoylglycerol → H+ + CMP + phosphatidylserine dihexadec-9-enoyl  (cytosol)
   Genes: peg_2235

175. MECDPDH
   H+ + NADH + 2-C-methyl-D-erythritol2-4-cyclodiphosphate → H2O + NAD + 1-Hydroxy-2-methyl-2-butenyl 4-diphosphate  (cytosol)
   Genes: peg_929

176. CDP-diacylglycerol synthetase (n-C16:0), EC 2.7.7.41
   CTP + 1,2-dihexadecanoyl-sn-glycerol 3-phosphate ⇌ PPi + CDP-1,2-dihexadecanoylglycerol  (cytosol)
   Genes: peg_832

177. Phosphatidylserine syntase (n-C16:0), EC 2.7.8.8
   CDP-1,2-dihexadecanoylglycerol + L-Serine → H+ + CMP + phosphatidylserine dihexadecanoyl  (cytosol)
   Genes: peg_2235

178. CDP-diacylglycerol synthetase (n-C12:0), EC 2.7.7.41
   1,2-didodecanoyl-sn-glycerol 3-phosphate + CTP ⇌ PPi + CDP-1,2-didodecanoylglycerol  (cytosol)
   Genes: peg_832

179. Phosphatidylserine syntase (n-C12:0), EC 2.7.8.8
   L-Serine + CDP-1,2-didodecanoylglycerol → H+ + CMP + phosphatidylserine didodecanoyl  (cytosol)
   Genes: peg_2235

180. CDP-diacylglycerol synthetase (n-C14:1), EC 2.7.7.41
   1,2-ditetradec-7-enoyl-sn-glycerol 3-phosphate + CTP ⇌ CDP-1,2-ditetradec-7-enoylglycerol + PPi  (cytosol)
   Genes: peg_832

181. Phosphatidylserine syntase (n-C14:1), EC 2.7.8.8
   CDP-1,2-ditetradec-7-enoylglycerol + L-Serine → phosphatidylserine ditetradec-7-enoyl + H+ + CMP  (cytosol)
   Genes: peg_2235

182. CDP-diacylglycerol synthetase (n-C14:0), EC 2.7.7.41
   1,2-ditetradecanoyl-sn-glycerol 3-phosphate + CTP ⇌ CDP-1,2-ditetradecanoylglycerol + PPi  (cytosol)
   Genes: peg_832

183. Phosphatidylserine syntase (n-C14:0), EC 2.7.8.8
   CDP-1,2-ditetradecanoylglycerol + L-Serine → H+ + CMP + phosphatidylserine ditetradecanoyl  (cytosol)
   Genes: peg_2235

184. DNA synthesis
   0.884 dATP + 0.8807 TTP + 0.6684 dCTP + 0.6692 dGTP ⇌ 3.1023 PPi + DNA  (cytosol)
   Genes: peg_5 and peg_1582 and peg_6 and peg_1510 and peg_2014 and peg_3375 and peg_2046 and peg_2343 and peg_3189 and peg_1 and peg_213 and peg_2382 and peg_2381 and peg_2 and peg_1654

185. mRNA synthesis
   0.7706 ATP + 0.9496 GTP + 0.6331 UTP + 0.5853 CTP ⇌ mRNA + 2.9386 PPi  (cytosol)
   Genes: peg_1653 and peg_2762 and peg_734 and peg_2204 and peg_3458 and peg_1517 and peg_1879 and peg_2627 and peg_733

186. FACOAL140(ISO), EC 6.2.1.3
   ATP + H+ + CoA + fa1 → PPi + fa1coa + AMP  (cytosol)
   Genes: peg_3466

187. FACOAL150(anteiso), EC 6.2.1.3
   ATP + H+ + fa4 + CoA → PPi + AMP + fa4coa  (cytosol)
   Genes: peg_3466

188. FACOAL150(ISO), EC 6.2.1.3
   ATP + H+ + CoA + fa3 → fa3coa + PPi + AMP  (cytosol)
   Genes: peg_3466

189. Lactose galactohydrolase, EC 3.2.1.108, 3.2.1.23
   H2O + LACT ⇌ Galactose + D-Glucose  (cytosol)
   Genes: peg_31

190. FACOAL160(ISO), EC 6.2.1.3
   ATP + H+ + CoA + fa6 → PPi + fa6coa + AMP  (cytosol)
   Genes: peg_3466

191. FACOAL170(anteiso), EC 6.2.1.3
   ATP + H+ + CoA + fa12 → fa12coa + PPi + AMP  (cytosol)
   Genes: peg_3466

192. FACOAL170(ISO), EC 6.2.1.3
   ATP + H+ + CoA + fa11 → fa11coa + PPi + AMP  (cytosol)
   Genes: peg_3466

193. isohexadecanoyl-phosphatidate cytidylyltransferase, EC 2.7.7.41
   CTP + 1,2-diisohexadecanoyl-sn-glycerol 3-phosphate ⇌ PPi + CDP-1,2-diisohexadecanoylglycerol  (cytosol)
   Genes: peg_832

194. isohexadecanoyl-CDPdiacylglycerol-serine O-phosphatidyltransferase, EC 2.7.8.8
   L-Serine + CDP-1,2-diisohexadecanoylglycerol → Diisohexadecanoylphosphatidylserine + H+ + CMP  (cytosol)
   Genes: peg_2235

195. anteisopentadecanoyl-phosphatidate cytidylyltransferase, EC 2.7.7.41
   1,2-dianteisopentadecanoyl-sn-glycerol 3-phosphate + CTP ⇌ PPi + CDP-1,2-dianteisopentadecanoylglycerol  (cytosol)
   Genes: peg_832

196. anteisopentadecanoyl-CDPdiacylglycerol-serine O-phosphatidyltransferase, EC 2.7.8.8
   L-Serine + CDP-1,2-dianteisopentadecanoylglycerol → H+ + CMP + Dianteisopentadecanoylphosphatidylserine  (cytosol)
   Genes: peg_2235

197. isopentadecanoyl-phosphatidate cytidylyltransferase, EC 2.7.7.41
   CTP + 1,2-diisopentadecanoyl-sn-glycerol 3-phosphate ⇌ PPi + CDP-1,2-diisopentadecanoylglycerol  (cytosol)
   Genes: peg_832

198. isopentadecanoyl-CDPdiacylglycerol-serine O-phosphatidyltransferase, EC 2.7.8.8
   CDP-1,2-diisopentadecanoylglycerol + L-Serine → H+ + CMP + Diisopentadecanoylphosphatidylserine  (cytosol)
   Genes: peg_2235

199. isotetradecanoyl-phosphatidate cytidylyltransferase, EC 2.7.7.41
   1,2-diisotetradecanoyl-sn-glycerol 3-phosphate + CTP ⇌ CDP-1,2-diisotetradecanoylglycerol + PPi  (cytosol)
   Genes: peg_832

200. isotetradecanoyl-CDPdiacylglycerol-serine O-phosphatidyltransferase, EC 2.7.8.8
   CDP-1,2-diisotetradecanoylglycerol + L-Serine → H+ + CMP + Diisotetradecanoylphosphatidylserine  (cytosol)
   Genes: peg_2235

201. anteisoheptadecanoyl-phosphatidate cytidylyltransferase, EC 2.7.7.41
   CTP + 1,2-dianteisoheptadecanoyl-sn-glycerol 3-phosphate ⇌ CDP-1,2-dianteisoheptadecanoylglycerol + PPi  (cytosol)
   Genes: peg_832

202. anteisoheptadecanoyl-CDPdiacylglycerol-serine O-phosphatidyltransferase, EC 2.7.8.8
   CDP-1,2-dianteisoheptadecanoylglycerol + L-Serine → H+ + Dianteisoheptadecanoylphosphatidylserine + CMP  (cytosol)
   Genes: peg_2235

203. isoheptadecanoyl-phosphatidate cytidylyltransferase, EC 2.7.7.41
   1,2-diisoheptadecanoyl-sn-glycerol 3-phosphate + CTP ⇌ CDP-1,2-diisoheptadecanoylglycerol + PPi  (cytosol)
   Genes: peg_832

204. isoheptadecanoyl-CDPdiacylglycerol-serine O-phosphatidyltransferase, EC 2.7.8.8
   CDP-1,2-diisoheptadecanoylglycerol + L-Serine → Diisoheptadecanoylphosphatidylserine + H+ + CMP  (cytosol)
   Genes: peg_2235

205. Sulfate adenyltransferase
   ATP + GTP + H2O + Sulfate ⇌ APS + PPi + GDP + Phosphate  (cytosol)
   Genes: peg_3275 and peg_3276

206. APSPTi, EC 1.8.4.10
   APS + trdrd → Sulfite + AMP + trdox  (cytosol)
   Genes: peg_3277

207. acyl-CoA dehydrogenase (tetradecanoyl-CoA)
   H+ + (2E)-Tetradecenoyl-CoA + NADH → Myristoyl-CoA + NAD  (cytosol)
   Genes: peg_944 or peg_567

208. acyl-CoA dehydrogenase (dodecanoyl-CoA)
   H+ + (2E)-Dodecenoyl-CoA + NADH → NAD + Lauroyl-CoA  (cytosol)
   Genes: peg_944 or peg_567

209. acyl-CoA dehydrogenase (decanoyl-CoA)
   (2E)-Decenoyl-CoA + H+ + NADH → Decanoyl-CoA + NAD  (cytosol)
   Genes: peg_944 or peg_567

210. acyl-CoA dehydrogenase (octanoyl-CoA)
   H+ + NADH + (2E)-Octenoyl-CoA → NAD + Octanoyl-CoA  (cytosol)
   Genes: peg_944 or peg_567

211. Biotin synthase, EC 2.8.1.6
   S-Adenosyl-L-methionine + S + Dethiobiotin → L-Methionine + H+ + 5'-Deoxyadenosine + BIOT  (cytosol)
   Genes: peg_1729

212. aminopeptidase
   H2O + gly-pro-L → L-Proline + H+ + Glycine  (cytosol)
   Genes: peg_1461 or peg_1074 or peg_715

213. Ferrocytochrome-c:oxygen oxidoreductase, EC 1.7.2.1, 1.9.3.1
   4 H+ + 4 Cytochrome c2+ + O2 ⇌ 2 H2O + 4 Cytochrome c3+  (cytosol)
   Genes: peg_199 or peg_200 or peg_201 or peg_3122

214. acyl-CoA dehydrogenase (hexadecanoyl-CoA)
   H+ + NADH + (2E)-Hexadecenoyl-CoA → Palmitoyl-CoA + NAD  (cytosol)
   Genes: peg_944 or peg_567

215. aldehyde dehydrogenase (glyoxylate, NAD)
   Glyoxalate + H2O + NAD ⇌ 2 H+ + Oxalate + NADH  (cytosol)
   Genes: peg_2681

216. hydrogen peroxide reductase (thioredoxin), EC 1.11.1.-
   trdrd + H2O2 → 2 H2O + trdox  (cytosol)
   Genes: peg_1917

217. 3-Phospho-D-glyceroyl phosphate phosphohydrolase, EC 3.6.1.7
   H2O + 1,3-Bisphospho-D-glycerate → 2 H+ + 3-Phosphoglycerate + Phosphate  (cytosol)
   Genes: peg_3086

218. adenylate kinase (Inorganic triphosphate)
   H+ + Triphosphate + AMP ⇌ PPi + ADP  (cytosol)
   Genes: peg_2768

219. 2-octaprenyl-6-methoxyphenol hydroxylase
   2-Octaprenyl-6-methoxyphenol + O2 → 2-Octaprenyl-6-methoxy-1,4-benzoquinone + H2O  (cytosol)
   Genes: GAP

220. (S)-2-methylbutanoyl-CoA:oxygen 2,3-oxidoreductase, EC 1.3.99.2
   2 2-Methylbutyryl-CoA + O2 → 2 H2O + 2 Tiglyl-CoA  (cytosol)
   Genes: peg_944 or peg_567

221. Lysophospholipase L1 (2-acylglycerophosphoethanolamine, n-C18:0) (periplasm), EC 3.1.1.5
   H+ + H2O + L-2-Lysophosphatidylethanolamine → ocdca + Glycerophosphoethanolamine  (cytosol)
   Genes: peg_586 or peg_2637

222. (S)-2-Aceto-2-hydroxybutanoate pyruvate-lyase (carboxylating), EC 2.2.1.6
   2-Hydroxyethyl-ThPP + 2-Oxobutyrate ⇌ 2-Aceto-2-hydroxybutanoate + TPP  (cytosol)
   Genes: peg_2684

223. 2-Acetolactate pyruvate-lyase (carboxylating), EC 2.2.1.6
   ALCTT + TPP ⇌ 2-Hydroxyethyl-ThPP + Pyruvate  (cytosol)
   Genes: peg_2684

224. NADH dehydrogenase (menaquinone-8 & 0 protons), EC 1.6.5.3
   H+ + NADH + Menaquinone 8 → Menaquinol 8 + NAD  (cytosol)
   Genes: peg_3420

225. fumarate reductase, EC 1.3.99.1
   Menaquinol 8 + Fumarate ⇌ Succinate + Menaquinone 8  (cytosol)
   Genes: peg_1942 and peg_1941

226. fumarate reductase, EC 1.3.99.1
   Fumarate + 2-Demethylmenaquinol 8 ⇌ 2-Demethylmenaquinone 8 + Succinate  (cytosol)
   Genes: peg_1942 and peg_1941

227. NADH dehydrogenase (demethylmenaquinone-8 & 0 protons), EC 1.6.5.2, 1.6.5.3
   H+ + 2-Demethylmenaquinone 8 + NADH → NAD + 2-Demethylmenaquinol 8  (cytosol)
   Genes: peg_3420

228. S-adenosylmethione:2-demethylmenaquinone methyltransferase
   2-Demethylmenaquinone 8 + S-Adenosyl-L-methionine → H+ + S-Adenosyl-homocysteine + Menaquinone 8  (cytosol)
   Genes: peg_3562 or peg_636

229. dihydroorotic acid (menaquinone-8), EC 1.3.3.1
   S-Dihydroorotate + Menaquinone 8 → Menaquinol 8 + Orotate  (cytosol)
   Genes: peg_3336

230. Acetyl-CoA:carbon-dioxide ligase (ADP-forming), EC 6.4.1.2
   Acetyl-CoA + Carboxybiotin-carboxyl-carrier protein ⇌ Holo-[carboxylase] + Malonyl-CoA  (cytosol)
   Genes: peg_1476

231. biotin-carboxyl-carrier-protein:carbon-dioxide ligase (ADP-forming), EC 6.3.4.14
   ATP + H2CO3 + Holo-[carboxylase] ⇌ H+ + ADP + Phosphate + Carboxybiotin-carboxyl-carrier protein  (cytosol)
   Genes: peg_1246 or peg_1477 or peg_1245 or peg_2710